One subsystem of reference_database_600 (csiro/PLUM), a genome-scale metabolic model of Pseudomonas aeruginosa PAO1: 5 reactions and 2 genes.
The model file names no subsystems; reactions are grouped by the subsystem or pathway that their identifiers have in BiGG, VMH, KEGG or MetaCyc, so a group may be only a fragment of its pathway.

1. D-glycero-D-manno-heptose 1,7-bisphosphate phosphatase
   D-Glycero-D-manno-heptose 1,7-bisphosphate + H2O → D-Glycero-D-manno-heptose 1-phosphate + Phosphate  (cytosol)
   Genes: PA0006

2. 3-deoxy-manno-octulosonate-8-phosphatase, EC 3.1.3.45
   3-Deoxy-D-manno-octulosonate 8-phosphate + H2O → 3-Deoxy-D-manno-2-octulosonate + Phosphate  (cytosol)
   Genes: PA4458

3. 3-deoxy-D-manno-octulosonic acid transferase, EC 2.4.99.12
   CMP-3-deoxy-D-manno-octulosonate + 2,3,2'3'-Tetrakis(beta-hydroxymyristoyl)-D-glucosaminyl-1,6-beta-D-glucosamine 1,4'-bisphosphate → KDO-lipid IV(A) + CMP + H+  (cytosol)

4. Rhamnosyl transferase LPS O antigen biosynthesis
   DTDP-L-rhamnose + Undecaprenyl-diphosphate-galactose → DTDP C10H13N2O11P2 + Undecaprenyl-diphosphate-galactose-rhamnose + H+  (cytosol)

5. Cold lipid A transport via vector (periplasm to extracellular)
   Cold adapted KDO(2)-lipid (A) [compartment p] → Cold adapted KDO(2)-lipid (A) [extracellular space]

Genes: PA0006, PA4458

Subsystem: Lipopolysaccharide Biosynthesis / Recycling